A KEGG organism pathway
Organism: Burkholderia mallei NCTC 10229 (Prokaryotes > Bacteria > Betaproteobacteria > Burkholderia) (part 2 of 3)
The steps and any description are KEGG's general ones. This genome's genes are matched to them by orthology.

Reaction sequence 16 (genes listed for only part of it):
4. (2S,4S)-4-Hydroxy-2,3,4,5-tetrahydrodipicolinate <=> 2,3,4,5-Tetrahydrodipicolinate. 2,3,4,5-Tetrahydrodipicolinate + NAD+ + H2O <=> (2S,4S)-4-Hydroxy-2,3,4,5-tetrahydrodipicolinate + NADH + H+ (R04198, EC 1.17.1.8). Catalysed by 4-hydroxy-tetrahydrodipicolinate reductase: dapB (BMA10229_A1232). Alternatively: 2,3,4,5-Tetrahydrodipicolinate + NADP+ + H2O <=> (2S,4S)-4-Hydroxy-2,3,4,5-tetrahydrodipicolinate + NADPH + H+ (R04199, EC 1.17.1.8). Catalysed by 4-hydroxy-tetrahydrodipicolinate reductase: dapB.
5. 2,3,4,5-Tetrahydrodipicolinate <=> LL-2,6-Diaminoheptanedioate. Reaction R07613. No gene is listed for this step.
6. LL-2,6-Diaminoheptanedioate <=> meso-2,6-Diaminoheptanedioate (R02735, EC 5.1.1.7). Catalysed by diaminopimelate epimerase: dapF (BMA10229_A2167).
7. meso-2,6-Diaminoheptanedioate <=> L-Lysine. meso-2,6-Diaminoheptanedioate <=> L-Lysine + CO2 (R00451, EC 4.1.1.20). Catalysed by diaminopimelate decarboxylase: BMA10229_2156, BMA10229_A1459, lysA (BMA10229_A1897).

Reaction sequence 17 (genes listed for only part of it):
1. Ammonia <=> L-Glutamine. ATP + L-Glutamate + Ammonia <=> ADP + Orthophosphate + L-Glutamine (R00253, EC 6.3.1.2). Catalysed by glutamine synthetase: BMA10229_A2930, glnA (BMA10229_A3067).
2. L-Glutamine <=> Carbamoyl phosphate. 2 ATP + L-Glutamine + HCO3- + H2O <=> 2 ADP + Orthophosphate + L-Glutamate + Carbamoyl phosphate (R00575, EC 6.3.5.5). Catalysed by carbamoyl-phosphate synthase large subunit: carB (BMA10229_A0585); carbamoyl-phosphate synthase small subunit: carA (BMA10229_A0587).
3. Carbamoyl phosphate <=> L-Citrulline. Carbamoyl phosphate + L-Ornithine <=> Orthophosphate + L-Citrulline (R01398, EC 2.1.3.3). Catalysed by ornithine carbamoyltransferase: arcB (BMA10229_A0245), argF (BMA10229_A2510).
4. L-Citrulline <=> N-(L-Arginino)succinate. ATP + L-Citrulline + L-Aspartate <=> AMP + Diphosphate + N-(L-Arginino)succinate (R01954, EC 6.3.4.5). Catalysed by argininosuccinate synthase: argG (BMA10229_A2061).
5. N-(L-Arginino)succinate <=> L-Arginine. N-(L-Arginino)succinate <=> Fumarate + L-Arginine (R01086, EC 4.3.2.1). Catalysed by argininosuccinate lyase: argH (BMA10229_A2991), BMA10229_A3192.
6. L-Arginine <=> CO2 + Ammonia. Reaction R13308. No gene is listed for this step.

Reaction sequence 18 (genes listed for only part of it):
1. D-Glucose 1-phosphate <=> ADP-glucose. Reaction R00948. No gene is listed for this step.
2. ADP-glucose <=> Amylose. Reaction R02421. No gene is listed for this step.
3. Amylose <=> Starch. Reaction R02110. No gene is listed for this step.
4. Starch <=> Maltodextrin. Starch + n H2O <=> (n+1) Maltodextrin (R11261, EC 3.2.1.68). Catalysed by isoamylase: glgX (BMA10229_A0537).
5. Maltodextrin <=> 1-alpha-D-[(1->4)-alpha-D-Glucosyl](n-1)-alpha-D-glucopyranoside (R01824, EC 5.4.99.15). Catalysed by (1->4)-alpha-D-glucan 1-alpha-D-glucosylmutase: treY (BMA10229_A0540).
6. 1-alpha-D-[(1->4)-alpha-D-Glucosyl](n-1)-alpha-D-glucopyranoside <=> alpha,alpha-Trehalose. 1-alpha-D-[(1->4)-alpha-D-Glucosyl](n-1)-alpha-D-glucopyranoside + H2O <=> alpha,alpha-Trehalose + Maltodextrin (R11256, EC 3.2.1.141). Catalysed by maltooligosyltrehalose trehalohydrolase: BMA10229_A0538.

Reaction sequence 19 (genes listed for only part of it):
1. Dimethylallyl diphosphate + Isopentenyl diphosphate <=> Geranyl diphosphate. Dimethylallyl diphosphate + Isopentenyl diphosphate <=> Diphosphate + Geranyl diphosphate (R01658, EC 2.5.1.1). Catalysed by farnesyl diphosphate synthase: ispA (BMA10229_1704).
2. Geranyl diphosphate + Isopentenyl diphosphate <=> trans,trans-Farnesyl diphosphate. Geranyl diphosphate + Isopentenyl diphosphate <=> Diphosphate + trans,trans-Farnesyl diphosphate (R02003, EC 2.5.1.10). Catalysed by farnesyl diphosphate synthase: ispA.
3. trans,trans-Farnesyl diphosphate + Isopentenyl diphosphate <=> Geranylgeranyl diphosphate. Reaction R02061. No gene is listed for this step.

Further reactions:
* trans,trans-Farnesyl diphosphate <=> Presqualene diphosphate. 2 trans,trans-Farnesyl diphosphate <=> Diphosphate + Presqualene diphosphate (R00702, EC 2.5.1.21). Catalysed by farnesyl-diphosphate farnesyltransferase: BMA10229_1132.
* Presqualene diphosphate <=> Squalene. Presqualene diphosphate + NADPH + H+ <=> Diphosphate + Squalene + NADP+ (R02872, EC 2.5.1.21). Catalysed by farnesyl-diphosphate farnesyltransferase: BMA10229_1132.
* 3-Oxo-OPC8-CoA <=> OPC6-CoA. OPC6-CoA + Acetyl-CoA <=> CoA + 3-Oxo-OPC8-CoA (R07891, EC 2.3.1.16). Catalysed by acetyl-CoA acyltransferase: BMA10229_A2332.
* 3-Oxo-OPC6-CoA <=> OPC4-CoA. OPC4-CoA + Acetyl-CoA <=> CoA + 3-Oxo-OPC6-CoA (R07895, EC 2.3.1.16). Catalysed by acetyl-CoA acyltransferase: BMA10229_A2332.
* 3-Oxo-OPC4-CoA <=> (+)-7-Isojasmonic acid CoA. (+)-7-Isojasmonic acid CoA + Acetyl-CoA <=> CoA + 3-Oxo-OPC4-CoA (R07899, EC 2.3.1.16). Catalysed by acetyl-CoA acyltransferase: BMA10229_A2332.
* Geranylgeranyl diphosphate <=> Prephytoene diphosphate. 2 Geranylgeranyl diphosphate <=> Diphosphate + Prephytoene diphosphate (R02065, EC 2.5.1.32). Catalysed by 15-cis-phytoene synthase: BMA10229_A3330.
* Prephytoene diphosphate <=> 15-cis-Phytoene. Prephytoene diphosphate <=> Diphosphate + 15-cis-Phytoene (R04218, EC 2.5.1.32). Catalysed by 15-cis-phytoene synthase: BMA10229_A3330.
* Acetyl-CoA <=> Acetoacetyl-CoA. 2 Acetyl-CoA <=> CoA + Acetoacetyl-CoA (R00238, EC 2.3.1.16, 2.3.1.9). Catalysed by acetyl-CoA C-acetyltransferase: phbA (BMA10229_A0086), BMA10229_A0091, BMA10229_A1823, BMA10229_A2010, BMA10229_A3378; acetyl-CoA acyltransferase: BMA10229_A2332.
* trans-Anhydromevalonate 5-phosphate <=> Isopentenyl phosphate. trans-Anhydromevalonate 5-phosphate <=> Isopentenyl phosphate + CO2 (R12895, EC 4.1.1.126). Catalysed by flavin prenyltransferase: ubiX.
* 5-Methylphenazine-1-carboxylate <=> Pyocyanine. 5-Methylphenazine-1-carboxylate + NADH + Oxygen <=> Pyocyanine + NAD+ + CO2 + H2O (R11346, EC 1.14.13.218). Catalysed by 5-methylphenazine-1-carboxylate 1-monooxygenase: BMA10229_1769.
* 2-Phosphoglycolate <=> Glycolate. 2-Phosphoglycolate + H2O <=> Glycolate + Orthophosphate (R01334, EC 3.1.3.18). Catalysed by phosphoglycolate phosphatase: gph-2 (BMA10229_0939).
* Glycolate + Oxygen <=> Glyoxylate + Hydrogen peroxide (R00475, EC 1.1.3.15). Catalysed by glycolate dehydrogenase FAD-linked subunit: glcD (BMA10229_A1192); glycolate dehydrogenase FAD-binding subunit: glcE (BMA10229_A1191); glycolate dehydrogenase iron-sulfur subunit: glcF (BMA10229_A1190).
* Glyoxylate + L-Glutamate <=> 2-Oxoglutarate + Glycine. Glycine + 2-Oxoglutarate <=> Glyoxylate + L-Glutamate (R00372, EC 2.6.1.-). Catalysed by 2-aminoadipate transaminase: BMA10229_0679, BMA10229_A0863.
* Glycine <=> L-Serine. 5,10-Methylenetetrahydrofolate + Glycine + H2O <=> Tetrahydrofolate + L-Serine (R00945, EC 2.1.2.1). Catalysed by glycine hydroxymethyltransferase: glyA_2 (BMA10229_1006), glyA_1 (BMA10229_A2668).
* Hydroxypyruvate <=> D-Glycerate. D-Glycerate + NAD+ <=> Hydroxypyruvate + NADH + H+ (R01388, EC 1.1.1.81). Catalysed by glyoxylate/hydroxypyruvate/2-ketogluconate reductase: gyaR (BMA10229_A2784).
* Hydroxypyruvate <=> D-Glycerate. D-Glycerate + NADP+ <=> Hydroxypyruvate + NADPH + H+ (R01392, EC 1.1.1.79, 1.1.1.81). Catalysed by glyoxylate/hydroxypyruvate/2-ketogluconate reductase: gyaR.
* Glycine <=> Ammonia. Glycine + Tetrahydrofolate + NAD+ <=> 5,10-Methylenetetrahydrofolate + Ammonia + CO2 + NADH + H+ (R01221, EC 1.4.1.27). Catalysed by glycine cleavage system P protein (glycine dehydrogenase): gcvP (BMA10229_A1544); dihydrolipoyl dehydrogenase: lpdA_3 (BMA10229_1318), lpdA_1 (BMA10229_A0164), lpdA_2 (BMA10229_A3092); glycine cleavage system T protein (aminomethyltransferase): gcvT (BMA10229_A1542); glycine cleavage system H protein: gcvH (BMA10229_A1543).
* Demethylmenaquinol <=> Menaquinol. Demethylmenaquinol + S-Adenosyl-L-methionine <=> Menaquinol + S-Adenosyl-L-homocysteine (R09736, EC 2.1.1.163). Catalysed by demethylmenaquinone methyltransferase / 2-methoxy-6-polyprenyl-1,4-benzoquinol methylase: ubiE.
* D-Fructose 6-phosphate <=> D-Mannose 6-phosphate. D-Mannose 6-phosphate <=> D-Fructose 6-phosphate (R00772, EC 5.3.1.8). Catalysed by mannose-1-phosphate guanylyltransferase / mannose-6-phosphate isomerase: BMA10229_A1081, BMA10229_A2207.
* D-Mannose 6-phosphate <=> D-Mannose 1-phosphate (R01818, EC 5.4.2.8). Catalysed by phosphomannomutase / phosphoglucomutase: BMA10229_A2550.
* D-Mannose 1-phosphate <=> GDP-mannose. GTP + D-Mannose 1-phosphate <=> Diphosphate + GDP-mannose (R00885, EC 2.7.7.13). Catalysed by mannose-1-phosphate guanylyltransferase / mannose-6-phosphate isomerase: BMA10229_A1081, BMA10229_A2207.
* Isopenicillin N <=> Penicillin N (R04147, EC 5.1.1.17). Catalysed by isopenicillin-N epimerase: BMA10229_0775.
* Tetracycline <=> Chlortetracycline. Tetracycline + FADH2 + Cl- + Oxygen + H+ <=> Chlortetracycline + FAD + 2 H2O (R11478, EC 1.14.19.49). Catalysed by tetracycline 7-halogenase / FADH2 O2-dependent halogenase: prnC (BMA10229_0442).
* Uroporphyrinogen III <=> Precorrin 2. 2 S-Adenosyl-L-methionine + Uroporphyrinogen III <=> 2 S-Adenosyl-L-homocysteine + Precorrin 2 (R03194, EC 2.1.1.107). Catalysed by uroporphyrin-III C-methyltransferase: cobA-2 (BMA10229_0334), cobA-1 (BMA10229_A2942); uroporphyrinogen III methyltransferase / synthase: BMA10229_A3001.
* Anthraniloyl-CoA <=> 2-Methylquinolin-4-ol. Anthraniloyl-CoA + 2 Malonyl-CoA <=> 2-Methylquinolin-4-ol + 3 CO2 + 3 CoA (R12049, EC 2.3.1.-). Catalysed by acyl carrier protein: BMA10229_A1665, acpP (BMA10229_A2805).
* Indoleglycerol phosphate <=> Indole. Indoleglycerol phosphate <=> Indole + D-Glyceraldehyde 3-phosphate (R02340, EC 4.2.1.20). Catalysed by tryptophan synthase alpha chain: trpA; tryptophan synthase beta chain: trpB.
* L-Methionine <=> S-Adenosyl-L-methionine. Orthophosphate + Diphosphate + S-Adenosyl-L-methionine <=> ATP + L-Methionine + H2O (R00177, EC 2.5.1.6). Catalysed by S-adenosylmethionine synthetase: metK (BMA10229_A2165).
* L-4-Hydroxyphenylglycine + L-Arginine + L-Serine <=> Nocardicin G. 5 ATP + 3 L-4-Hydroxyphenylglycine + L-Arginine + L-Serine + H2O <=> 5 AMP + 5 Diphosphate + Nocardicin G + L-4-Hydroxyphenylglycyl-L-arginine (R10880). Catalysed by MbtH protein: BMA10229_0306, BMA10229_A0296.
* Phosphoenolpyruvate <=> 3-Phosphonopyruvate (R00661, EC 5.4.2.9). Catalysed by phosphoenolpyruvate phosphomutase: pepM (BMA10229_1051).
* L-Serine <=> O-Acetyl-L-serine. L-Serine + Acetyl-CoA <=> O-Acetyl-L-serine + CoA (R00586, EC 2.3.1.30). Catalysed by serine O-acetyltransferase: BMA10229_0196, BMA10229_1477, cysE (BMA10229_A3151).
* Monodechloroaminopyrrolnitrin <=> Aminopyrrolnitrin. Monodechloroaminopyrrolnitrin + FADH2 + Cl- + Oxygen + H+ <=> Aminopyrrolnitrin + FAD + 2 H2O (R11106, EC 1.14.19.-). Catalysed by tetracycline 7-halogenase / FADH2 O2-dependent halogenase: prnC.
* Prephenate <=> L-Arogenate. Oxaloacetate + L-Arogenate <=> L-Aspartate + Prephenate (R01731, EC 2.6.1.57). Catalysed by aromatic-amino-acid transaminase: tyrB-2, tyrB-1.
* L-Arogenate <=> L-Phenylalanine. L-Arogenate <=> L-Phenylalanine + H2O + CO2 (R00691, EC 4.2.1.51, 4.2.1.91). Catalysed by cyclohexadienyl dehydratase: pheC; chorismate mutase / prephenate dehydratase: pheA.
* 3-Dehydroshikimate <=> 3,4-Dihydroxybenzoate. 3-Dehydroshikimate <=> 3,4-Dihydroxybenzoate + H2O (R01627, EC 4.2.1.118). Catalysed by 3-dehydroshikimate dehydratase: BMA10229_2203.
* L-Glutamate + L-Cysteine => gamma-L-Glutamyl-L-cysteine. ATP + L-Glutamate + L-Cysteine <=> ADP + Orthophosphate + gamma-L-Glutamyl-L-cysteine (R00894, EC 6.3.2.2). Catalysed by glutamate---cysteine ligase: gshA_1 (BMA10229_A1403), gshA_2 (BMA10229_A2251).
* trans,trans-Farnesyl diphosphate <=> di-trans,poly-cis-Undecaprenyl diphosphate. trans,trans-Farnesyl diphosphate + 8 Isopentenyl diphosphate <=> di-trans,poly-cis-Undecaprenyl diphosphate + 8 Diphosphate (R06447, EC 2.5.1.31). Catalysed by undecaprenyl diphosphate synthase: uppS (BMA10229_A3259).
* trans,trans-Farnesyl diphosphate <=> all-trans-Octaprenyl diphosphate. trans,trans-Farnesyl diphosphate + 5 Isopentenyl diphosphate <=> all-trans-Octaprenyl diphosphate + 5 Diphosphate (R09248, EC 2.5.1.90). Catalysed by octaprenyl-diphosphate synthase: ispB (BMA10229_A1306).
* S-Farnesyl protein <=> Protein C-terminal S-farnesyl-L-cysteine. S-Farnesyl protein + H2O <=> Protein C-terminal S-farnesyl-L-cysteine + Peptide (R09845, EC 3.4.24.84). Catalysed by STE24 endopeptidase: BMA10229_A0909.
* Acyl-carrier protein + Malonyl-CoA <=> Malonyl-[acyl-carrier protein]. Malonyl-CoA + Acyl-carrier protein <=> CoA + Malonyl-[acyl-carrier protein] (R01626, EC 2.3.1.39). Catalysed by [acyl-carrier-protein] S-malonyltransferase: BMA10229_A0608, fabD-1 (BMA10229_A2803).
* Acetyl-CoA <=> Malonyl-CoA. ATP + Acetyl-CoA + HCO3- <=> ADP + Orthophosphate + Malonyl-CoA (R00742, EC 6.4.1.2). Catalysed by acetyl-CoA carboxylase, biotin carboxylase subunit: accC (BMA10229_1180), accC (BMA10229_A1282); acetyl-CoA carboxylase carboxyl transferase subunit alpha: accA (BMA10229_A3158); acetyl-CoA carboxylase carboxyl transferase subunit beta: accD (BMA10229_1860); acetyl-CoA carboxylase biotin carboxyl carrier protein: accB (BMA10229_A1281).
* Acetaldehyde <=> Acetate. Acetaldehyde + NAD+ + H2O <=> Acetate + NADH + H+ (R00710, EC 1.2.1.3). Catalysed by aldehyde dehydrogenase (NAD+): aldA (BMA10229_A0102), BMA10229_A3006.
* Acetate <=> Acetyl-CoA. ATP + Acetate + CoA <=> AMP + Diphosphate + Acetyl-CoA (R00235, EC 6.2.1.1). Catalysed by acetyl-CoA synthetase: acsA-1 (BMA10229_1080), acsA-2 (BMA10229_A0554).
* Propanoyl-CoA + Acetyl-CoA <=> 2-Methylacetoacetyl-CoA. Propanoyl-CoA + Acetyl-CoA <=> CoA + 2-Methylacetoacetyl-CoA (R00927, EC 2.3.1.16). Catalysed by acetyl-CoA acyltransferase: BMA10229_A2332.
* Acetaldehyde <=> Acetate. Acetaldehyde + NADP+ + H2O <=> Acetate + NADPH + H+ (R00711, EC 1.2.1.-). Catalysed by aldehyde dehydrogenase: BMA10229_A1552.
* Malonyl-CoA <=> Dodecanoyl-[acyl-carrier protein]. Malonyl-CoA + Acetyl-CoA <=> Dodecanoyl-[acyl-carrier protein] (R11671). Catalysed by 3-oxoacyl-[acyl-carrier protein] reductase: BMA10229_0321, BMA10229_0631, BMA10229_A0789, fabG (BMA10229_A2804), BMA10229_A3005; enoyl-[acyl-carrier protein] reductase I: BMA10229_0128, fabI (BMA10229_A3203); [acyl-carrier-protein] S-malonyltransferase: BMA10229_A0608, fabD-1.
* Phosphoenolpyruvate + Glycerone <=> Pyruvate + Glycerone phosphate (R01012, EC 2.7.1.121). Catalysed by phosphoenolpyruvate---glycerone phosphotransferase subunit DhaK: BMA10229_1097.
* Pyruvate <=> Phosphoenolpyruvate. ATP + Pyruvate + H2O <=> AMP + Phosphoenolpyruvate + Orthophosphate (R00199, EC 2.7.9.2). Catalysed by pyruvate, water dikinase: ppsA (BMA10229_A3277).
* Pyruvate <=> Phosphoenolpyruvate. ATP + Pyruvate <=> ADP + Phosphoenolpyruvate (R00200, EC 2.7.1.40). Catalysed by pyruvate kinase: pyk (BMA10229_A2427).
* Pyruvate <=> Acetyl-CoA. Pyruvate + CoA + NAD+ <=> Acetyl-CoA + CO2 + NADH + H+ (R00209, EC 1.2.1.104). Catalysed by pyruvate dehydrogenase E1 component: BMA10229_1841, aceE (BMA10229_A3090); dihydrolipoyl dehydrogenase: lpdA_3, lpdA_1, lpdA_2; pyruvate dehydrogenase E2 component (dihydrolipoyllysine-residue acetyltransferase): aceF (BMA10229_A3091).
* Oxaloacetate <=> Phosphoenolpyruvate. GTP + Oxaloacetate <=> GDP + Phosphoenolpyruvate + CO2 (R00431, EC 4.1.1.32). Catalysed by phosphoenolpyruvate carboxykinase (GTP): pckG (BMA10229_A0620).
* Oxaloacetate <=> Phosphoenolpyruvate. ITP + Oxaloacetate <=> IDP + Phosphoenolpyruvate + CO2 (R00726, EC 4.1.1.32). Catalysed by phosphoenolpyruvate carboxykinase (GTP): pckG.
* 4-Coumarate <=> 4-Hydroxystyrene. 4-Coumarate <=> 4-Hydroxystyrene + CO2 (R02952, EC 4.1.1.102). Catalysed by flavin prenyltransferase: ubiX.
* Feruloyl-CoA <=> 4-Hydroxy-3-methoxyphenyl-beta-hydroxypropanoyl-CoA. Feruloyl-CoA + H2O <=> 4-Hydroxy-3-methoxyphenyl-beta-hydroxypropanoyl-CoA (R05772, EC 4.1.2.61). Catalysed by feruloyl-CoA hydratase/lyase: BMA10229_0837.
* 4-Hydroxy-3-methoxyphenyl-beta-hydroxypropanoyl-CoA <=> 4-Hydroxy-3-methoxy-benzaldehyde. 4-Hydroxy-3-methoxyphenyl-beta-hydroxypropanoyl-CoA <=> 4-Hydroxy-3-methoxy-benzaldehyde + Acetyl-CoA (R05773, EC 4.1.2.61). Catalysed by feruloyl-CoA hydratase/lyase: BMA10229_0837.
* Sinapyl alcohol <=> Syringyl lignin (R03919, EC 1.11.1.21). Catalysed by catalase-peroxidase: katG (BMA10229_A1169).
* L-Tyrosine <=> 3-(4-Hydroxyphenyl)pyruvate. L-Tyrosine + 2-Oxoglutarate <=> 3-(4-Hydroxyphenyl)pyruvate + L-Glutamate (R00734, EC 2.6.1.57, 2.6.1.9). Catalysed by histidinol-phosphate aminotransferase: hisC-2, hisC-1; aromatic-amino-acid transaminase: tyrB-2, tyrB-1.
* Coniferyl alcohol <=> Guaiacyl lignin (R02596, EC 1.11.1.21). Catalysed by catalase-peroxidase: katG.
* 4-Coumaryl alcohol <=> p-Hydroxyphenyl lignin (R04007, EC 1.11.1.21). Catalysed by catalase-peroxidase: katG.
* Dimethylallyl diphosphate <=> tRNA containing 6-isopentenyladenosine. Dimethylallyl diphosphate + tRNA adenine <=> Diphosphate + tRNA containing 6-isopentenyladenosine (R01122, EC 2.5.1.75). Catalysed by tRNA dimethylallyltransferase: miaA (BMA10229_A1086).
* Dimethylallyl diphosphate <=> 1-Hydroxy-2-methyl-2-butenyl 4-diphosphate. Dimethylallyl diphosphate + 2 Oxidized ferredoxin + H2O <=> 1-Hydroxy-2-methyl-2-butenyl 4-diphosphate + 2 Reduced ferredoxin + 2 H+ (R08210, EC 1.17.7.4). Catalysed by 4-hydroxy-3-methylbut-2-en-1-yl diphosphate reductase: ispH-1, ispH-2.
* Menaquinone <=> Menaquinol. Menaquinone + H+ + NADH <=> Menaquinol + NAD+ (R02964, EC 1.6.5.2). Catalysed by NAD(P)H dehydrogenase (quinone): BMA10229_1190; NAD(P)H dehydrogenase (quinone): BMA10229_A0407, BMA10229_A1966.
* Phenazine-1-carboxylate <=> 1-Hydroxyphenazine. Phenazine-1-carboxylate + NADH + Oxygen + H+ <=> 1-Hydroxyphenazine + NAD+ + CO2 + H2O (R11578, EC 1.14.13.218). Catalysed by 5-methylphenazine-1-carboxylate 1-monooxygenase: BMA10229_1769.
* Phylloquinol <=> Phylloquinone. Phylloquinone + NADH + H+ <=> Phylloquinol + NAD+ (R03816, EC 1.6.5.2). Catalysed by NAD(P)H dehydrogenase (quinone): BMA10229_1190; NAD(P)H dehydrogenase (quinone): BMA10229_A0407, BMA10229_A1966.
* Diacetyl <=> (S)-Acetoin. Diacetyl + NADH + H+ <=> (S)-Acetoin + NAD+ (R09078, EC 1.1.1.304). Catalysed by meso-butanediol dehydrogenase / (S,S)-butanediol dehydrogenase / diacetyl reductase: BMA10229_A1834.
* 2-Oxoglutarate <=> Succinyl-CoA. 2-Oxoglutarate + CoA + NAD+ <=> Succinyl-CoA + CO2 + NADH + H+ (R08549, EC 1.2.1.105). Catalysed by 2-oxoglutarate dehydrogenase E1 component: sucA (BMA10229_A0166); dihydrolipoyl dehydrogenase: lpdA_3, lpdA_1, lpdA_2; 2-oxoglutarate dehydrogenase E2 component (dihydrolipoamide succinyltransferase): sucB (BMA10229_A0165).
* L-Glutamate <=> 2-Oxoglutarate. 2 L-Glutamate + NADP+ <=> L-Glutamine + 2-Oxoglutarate + NADPH + H+ (R00114, EC 1.4.1.13). Catalysed by glutamate synthase (NADPH) large chain: gltB (BMA10229_A1767); glutamate synthase (NADPH) small chain: gltD (BMA10229_A1768).
* L-Glutamate <=> L-Glutamyl 5-phosphate. ATP + L-Glutamate <=> ADP + L-Glutamyl 5-phosphate (R00239, EC 2.7.2.11). Catalysed by glutamate 5-kinase: proB (BMA10229_A1302).
* L-Glutamate <=> N-Acetyl-L-glutamate. Acetyl-CoA + L-Glutamate <=> CoA + N-Acetyl-L-glutamate (R00259, EC 2.3.1.1). Catalysed by glutamate N-acetyltransferase / amino-acid N-acetyltransferase: argJ (BMA10229_A1319); amino-acid N-acetyltransferase: argA (BMA10229_A3059).
* N-Acetyl-L-glutamate <=> N-Acetyl-L-glutamate 5-phosphate. ATP + N-Acetyl-L-glutamate <=> ADP + N-Acetyl-L-glutamate 5-phosphate (R02649, EC 2.7.2.8). Catalysed by acetylglutamate kinase: argB (BMA10229_A2179).
* L-Glutamate + L-Aspartate 4-semialdehyde <=> 2-Oxoglutarate + L-2,4-Diaminobutanoate (R06977, EC 2.6.1.76). Catalysed by diaminobutyrate-2-oxoglutarate transaminase: BMA10229_1936, dat (BMA10229_A1469).
* Uroporphyrinogen I <=> Coproporphyrinogen I. Uroporphyrinogen I <=> Coproporphyrinogen I + 4 CO2 (R04972, EC 4.1.1.37). Catalysed by uroporphyrinogen decarboxylase: hemE.
* Coproporphyrinogen III <=> Coproporphyrin III. Coproporphyrinogen III + 3 Oxygen <=> Coproporphyrin III + 3 Hydrogen peroxide (R04178, EC 1.3.3.15). Catalysed by protoporphyrinogen/coproporphyrinogen III oxidase: BMA10229_0286.
* Protoporphyrin <=> Magnesium protoporphyrin. ATP + Protoporphyrin + Magnesium cation + H2O <=> ADP + Orthophosphate + Magnesium protoporphyrin + 2 H+ (R03877, EC 6.6.1.1). Catalysed by magnesium chelatase subunit I: BMA10229_A0275.
* Heme <=> Heme O. Heme + H2O + trans,trans-Farnesyl diphosphate <=> Heme O + Diphosphate (R07411, EC 2.5.1.141). Catalysed by heme o synthase: BMA10229_A1432.
* Heme O <=> Heme A. Heme O + H2O + 2 Acceptor <=> Heme A + 2 Reduced acceptor (R07412, EC 1.17.99.9). Catalysed by heme a synthase: BMA10229_A1431.
* Heme <=> Biliverdin-IX-delta. Heme + 3 Reduced acceptor + 3 Oxygen <=> Biliverdin-IX-delta + CO + Fe2+ + 3 Acceptor + 3 H2O (R11816, EC 1.14.99.58). Catalysed by heme oxygenase (biliverdin-IX-beta and delta-forming): BMA10229_A1637.
* 3-Phospho-D-glycerate <=> 3-Phospho-D-glyceroyl phosphate. ATP + 3-Phospho-D-glycerate <=> ADP + 3-Phospho-D-glyceroyl phosphate (R01512, EC 2.7.2.3). Catalysed by phosphoglycerate kinase: pgk (BMA10229_A2425).
* 3-Phospho-D-glycerate <=> 3-Phosphonooxypyruvate. 3-Phospho-D-glycerate + NAD+ <=> 3-Phosphonooxypyruvate + NADH + H+ (R01513, EC 1.1.1.95). Catalysed by D-3-phosphoglycerate dehydrogenase / 2-oxoglutarate reductase: BMA10229_A2269.
* L-Serine <=> Pyruvate. L-Serine <=> Pyruvate + Ammonia (R00220, EC 4.3.1.17, 4.3.1.19). Catalysed by L-serine dehydratase: sdaA (BMA10229_A1546); threonine dehydratase: BMA10229_0281, ilvA (BMA10229_A2312), tdcB (BMA10229_A3316).
* L-Serine <=> O-Phospho-L-serine. O-Phospho-L-serine + H2O <=> L-Serine + Orthophosphate (R00582, EC 3.1.3.3). Catalysed by phosphoserine phosphatase: serB (BMA10229_A0094).
* O-Phospho-L-serine <=> 3-Phosphonooxypyruvate. O-Phospho-L-serine + 2-Oxoglutarate <=> 3-Phosphonooxypyruvate + L-Glutamate (R04173, EC 2.6.1.52). Catalysed by phosphoserine aminotransferase: serC-1 (BMA10229_A0951), serC-2 (BMA10229_A3187).
* L-Cystathionine <=> L-Homocysteine. L-Cystathionine + H2O <=> L-Homocysteine + Ammonia + Pyruvate (R01286, EC 4.4.1.13). Catalysed by cysteine-S-conjugate beta-lyase: metC (BMA10229_A0093).
* L-Homocysteine <=> L-Methionine. 5-Methyltetrahydrofolate + L-Homocysteine <=> Tetrahydrofolate + L-Methionine (R00946, EC 2.1.1.13). Catalysed by 5-methyltetrahydrofolate--homocysteine methyltransferase: metH (BMA10229_A1344), BMA10229_A1345.
* 2-(2'-Methylthio)ethylmalic acid <=> 3-(2'-Methylthio)ethylmalic acid (R08620, EC 4.2.1.170). Catalysed by 3-isopropylmalate/(R)-2-methylmalate dehydratase large subunit: leuC.
* 2-Oxo-5-methylthiopentanoic acid <=> Homomethionine. 2-Oxo-5-methylthiopentanoic acid + L-Amino acid <=> Homomethionine + 2-Oxo acid (R08622, EC 2.6.1.-). Catalysed by branched-chain amino acid aminotransferase: ilvE.
* L-Homocysteine <=> L-Methionine. 5-Methyltetrahydropteroyltri-L-glutamate + L-Homocysteine <=> Tetrahydropteroyltri-L-glutamate + L-Methionine (R04405, EC 2.1.1.14). Catalysed by 5-methyltetrahydropteroyltriglutamate--homocysteine methyltransferase: metE (BMA10229_A0988).
* D-Glycerate <=> 2-Phospho-D-glycerate. D-Glycerate + ATP <=> 2-Phospho-D-glycerate + ADP (R08572, EC 2.7.1.165). Catalysed by glycerate 2-kinase: glxK (BMA10229_A3344).
* 2-Phospho-D-glycerate <=> Phosphoenolpyruvate. 2-Phospho-D-glycerate <=> Phosphoenolpyruvate + H2O (R00658, EC 4.2.1.11). Catalysed by enolase 1/2/3: eno (BMA10229_A3125).
* 2-Phospho-D-glycerate <=> 3-Phospho-D-glycerate (R01518, EC 5.4.2.11). Catalysed by 2,3-bisphosphoglycerate-dependent phosphoglycerate mutase: gpmA (BMA10229_A1411); 2,3-bisphosphoglycerate-dependent phosphoglycerate mutase: BMA10229_A1125.
* Ammonia <=> Carbamoyl phosphate. ATP + Ammonia + HCO3- <=> ADP + Carbamoyl phosphate + H2O (R00150, EC 2.7.2.2). Catalysed by carbamate kinase: arcC (BMA10229_A0246).
* Ammonia <=> L-Glutamine. L-Glutamine + H2O <=> L-Glutamate + Ammonia (R00256, EC 3.5.1.2, 6.3.5.5). Catalysed by glutaminase: glsA (BMA10229_0029); carbamoyl-phosphate synthase large subunit: carB; carbamoyl-phosphate synthase small subunit: carA.
* L-Proline <=> (S)-1-Pyrroline-5-carboxylate. L-Proline + NAD+ <=> (S)-1-Pyrroline-5-carboxylate + NADH + H+ (R01248, EC 1.5.1.2). Catalysed by pyrroline-5-carboxylate reductase: proC (BMA10229_A1188).
* L-Proline <=> (S)-1-Pyrroline-5-carboxylate. L-Proline + NADP+ <=> (S)-1-Pyrroline-5-carboxylate + NADPH + H+ (R01251, EC 1.5.1.2). Catalysed by pyrroline-5-carboxylate reductase: proC.
* L-Proline <=> (S)-1-Pyrroline-5-carboxylate. L-Proline + Quinone <=> (S)-1-Pyrroline-5-carboxylate + Hydroquinone (R01253, EC 1.5.5.2). Catalysed by RHH-type transcriptional regulator, proline utilization regulon repressor / proline dehydrogenase / delta 1-pyrroline-5-carboxylate dehydrogenase: putA (BMA10229_A1576).
* ATP + Glycerol <=> ADP + sn-Glycerol 3-phosphate (R00847, EC 2.7.1.30). Catalysed by glycerol kinase: glpK (BMA10229_A2371).
* Links 1-Acylglycerol and Glycerol. 1-Acylglycerol + H2O <=> Glycerol + Fatty acid (R01351, EC 3.1.1.23). Catalysed by acylglycerol lipase: BMA10229_A0935.
* Links D-Glyceraldehyde and D-Glycerate. D-Glyceraldehyde + NAD+ + H2O <=> D-Glycerate + NADH + H+ (R01752, EC 1.2.1.3). Catalysed by aldehyde dehydrogenase (NAD+): aldA, BMA10229_A3006.
* Links Triacylglycerol and 1,2-Diacyl-sn-glycerol. Triacylglycerol + H2O <=> 1,2-Diacyl-sn-glycerol + Fatty acid (R02250, EC 3.1.1.3). Catalysed by triacylglycerol lipase: lip (BMA10229_1385).
* CDP-diacylglycerol <=> Phosphatidylserine. CDP-diacylglycerol + L-Serine <=> CMP + Phosphatidylserine (R01800, EC 2.7.8.8). Catalysed by CDP-diacylglycerol---serine O-phosphatidyltransferase: pssA (BMA10229_A0749).
* Phosphatidylserine <=> Phosphatidylethanolamine. Phosphatidylserine <=> Phosphatidylethanolamine + CO2 (R02055, EC 4.1.1.65). Catalysed by phosphatidylserine decarboxylase: BMA10229_1305, psd (BMA10229_A0750).
* Phosphatidate <=> CDP-diacylglycerol. CTP + Phosphatidate <=> Diphosphate + CDP-diacylglycerol (R01799, EC 2.7.7.41). Catalysed by phosphatidate cytidylyltransferase: cdsA (BMA10229_A3260).
* Phosphatidate <=> 1-Acyl-sn-glycerol 3-phosphate. Phosphatidate + CoA <=> 1-Acyl-sn-glycerol 3-phosphate + Acyl-CoA (R02241, EC 2.3.1.51). Catalysed by 1-acyl-sn-glycerol-3-phosphate acyltransferase: BMA10229_A2348, BMA10229_A2751.
* Phosphatidylcholine <=> 1,2-Diacyl-sn-glycerol. Phosphatidylcholine + H2O <=> 1,2-Diacyl-sn-glycerol + Choline phosphate (R01312, EC 3.1.4.3). Catalysed by phospholipase C: BMA10229_0230, BMA10229_0856, BMA10229_1519, BMA10229_A0140, BMA10229_A2858.
* 1,2-Diacyl-sn-glycerol <=> Phosphatidate. ATP + 1,2-Diacyl-sn-glycerol <=> ADP + Phosphatidate (R02240, EC 2.7.1.107). Catalysed by diacylglycerol kinase (ATP): dgkA (BMA10229_A0760).
* Phosphatidylethanolamine <=> 1,2-Diacyl-sn-glycerol. Phosphatidylethanolamine + H2O <=> 1,2-Diacyl-sn-glycerol + Ethanolamine phosphate (R02052, EC 3.1.4.3). Catalysed by phospholipase C: BMA10229_0230, BMA10229_0856, BMA10229_1519, BMA10229_A0140, BMA10229_A2858.

The pathway described above: Biosynthesis of secondary metabolites - Burkholderia mallei NCTC 10229
KEGG pathway bml01110
